One subsystem of workspaceWorkingMsiModel25Aug (franciscozorrilla/Chalmers-iGEM2018), a genome-scale metabolic model of an organism or community that the file does not name: 43 reactions.

1. HMR_7200, EC 2.4.2.26
   m00205g + m03112c → m03106c + m03156g

2. HMR_7202, EC 2.4.1.133
   m03107c + m03156g → m01921g + m03106c

3. HMR_7203, EC 2.4.1.134
   m01921g + m03107c → m01906g + m03106c

4. HMR_7205, EC 2.4.1.135
   m01906g + m03109c → m00762g + m03106c

5. HMR_7206, EC 2.4.1.174
   m00762g + m03110c → m01568g + m03106c

6. HMR_7491, EC 2.8.2.5, 2.8.2.35
   m01568g + 2 m02682c → m01518g + 2 m02681c

7. HMR_7492, EC 2.8.2.17
   m01518g + 2 m02682c → m01563g + 2 m02681c

8. HMR_7493, EC 2.4.1.175, 2.4.1.226
   m01563g + m03109c → m01564g + m03106c

9. HMR_7494, EC 2.4.1.226
   m01564g + m03111c → m01565g + m03106c

10. HMR_7551, EC 2.8.2.5, 2.8.2.35
   m01565g + m02682c → m01566g + m02681c

11. HMR_7553, EC 2.8.2.17
   m01566g + m02682c → m01554g + m02681c

12. HMR_7552, EC 2.8.2.17, 2.8.2.33
   m01565g + m02682c → m01567g + m02681c

13. HMR_7495, EC 2.4.1.175, 2.4.1.226
   m01518g + m03109c → m01515g + m03106c

14. HMR_7496, EC 2.4.1.226
   m01515g + m03111c → m01516g + m03106c

15. HMR_7497
   m01516g → m01530g

16. HMR_7509, EC 2.8.2.5, 2.8.2.35
   m01530g + m02682c → m01531g + m02681c

17. HMR_7510, EC 5.1.3.19, 2.8.2.-
   m01531g + m02682c → m01525g + m02681c

18. HMR_7498, EC 2.8.2.5, 2.8.2.35
   m01516g + m02682c → m01517g + m02681c

19. HMR_7519, EC 2.8.2.17, 2.8.2.33
   m01568g + 2 m02682c → m01532g + 2 m02681c

20. HMR_7520, EC 2.4.1.175, 2.4.1.226
   m01532g + m03109c → m01540g + m03106c

21. HMR_7521, EC 2.4.1.226
   m01540g + m03111c → m01541g + m03106c

22. HMR_7522, EC 2.8.2.17, 2.8.2.33
   m01541g + m02682c → m01533g + m02681c

23. HMR_7534, EC 2.8.2.-
   m01532g + m02682c → m01542g + m02681c

24. HMR_7535, EC 2.4.1.175, 2.4.1.226
   m01542g + m03109c → m01551g + m03106c

25. HMR_7536, EC 2.4.1.226
   m01551g + m03111c → m01552g + m03106c

26. HMR_7537, EC 2.8.2.17, 2.8.2.33
   m01552g + m02682c → m01553g + m02681c

27. HMR_7538, EC 2.8.2.-
   m01553g + m02682c → m01543g + m02681c

28. HMR_7207, EC 2.4.1.223
   m00762g + m03111c → m02081g + m03106c

29. HMR_7208, EC 2.4.1.224, 2.4.1.225
   m02081g + m03109c → m02088g + m03106c

30. HMR_7209, EC 2.4.1.223, 2.4.1.224, 2.4.1.225
   m02088g + m03111c → m02089g + m03106c

31. HMR_7210, EC 2.4.1.224, 2.4.1.225
   m02089g + m03109c → m02090g + m03106c

32. HMR_7211, EC 2.4.1.223, 2.4.1.224, 2.4.1.225
   m02090g + m03111c → m02091g + m03106c

33. HMR_7212, EC 2.4.1.224, 2.4.1.225
   m02091g + m03109c → m02092g + m03106c

34. HMR_7213, EC 2.4.1.223, 2.4.1.224, 2.4.1.225
   m02092g + m03111c → m02093g + m03106c

35. HMR_7214, EC 2.4.1.224, 2.4.1.225
   m02093g + m03109c → m02094g + m03106c

36. HMR_7215, EC 2.4.1.223, 2.4.1.224, 2.4.1.225
   m02094g + m03111c → m02095g + m03106c

37. HMR_7216, EC 2.8.2.8
   4 m02040c + m02095g + 4 m02682c → 4 m01252c + m02082g + 4 m02681c

38. HMR_7217, EC 5.1.3.17
   m02082g → m02083g

39. HMR_7218, EC 2.8.2.-
   m02083g + 2 m02682c → m02084g + 2 m02681c

40. HMR_7219, EC 2.8.2.-
   m02084g + 3 m02682c → m02085g + 3 m02681c

41. HMR_7220, EC 2.8.2.23
   m02085g + m02682c → m02086g + m02681c

42. HMR_7221, EC 2.8.2.23, 2.8.2.29
   m02086g + m02682c → m02087g + m02681c

43. HMR_7222, EC 2.8.2.23, 2.8.2.30
   m02087g + m02682c → m02054g + m02681c

Subsystem: Chondroitin / heparan sulfate biosynthesis